One subsystem of AGORA2 Enterococcus faecium UAA714, a genome-scale metabolic model of Enterococcus faecium UAA714, version 2.01: 4 reactions and 6 genes.

1. Ferroxidase, EC 1.16.3.1
   4 Fe2+ + 4 H+ + O2 => 4 Fe3+ + 2 H2O  (cytosol)
   Genes: SIW_RS12780 or SIW_RS11845

2. GTP diphosphokinase, EC 2.7.6.5
   ATP + GTP => AMP + Guanosine 3-diphosphate 5-triphosphate + H+  (cytosol)
   Genes: (SIW_RS17630 or SIW_RS11180) or SIW_RS11075

3. Riboflavin Kinase, EC 2.7.1.26
   ATP + Riboflavin => ADP + FMN + H+  (cytosol)
   Genes: 1157453.3.1920_17_19.peg

4. FMN Adenylyltransferase, EC 2.7.7.2
   ATP + FMN + H+ => FAD + Diphosphate  (cytosol)
   Genes: 1157453.3.1920_17_19.peg

Genes: SIW_RS12780, SIW_RS11845, 1157453.3.1920_17_19.peg, SIW_RS17630, SIW_RS11180, SIW_RS11075

Subsystem: Vitamin B2 metabolism